A KEGG organism pathway
Organism: Pseudomonas sp. J380
The steps and any description are KEGG's general ones. This genome's genes are matched to them by orthology.
Only part of this genome's gene assignments is listed here.

[Genes]
atpA (FXO12_18345): F-type H+/Na+-transporting ATPase subunit alpha [K02111; EC 7.1.2.2, 7.2.2.1]

This pathway is Photosynthesis - Pseudomonas sp. J380.
KEGG pathway pssj00195
Class: Metabolism > Energy metabolism

[Modules complete in this genome]
F-type ATPase, prokaryotes and chloroplasts (M00157)
